Peroxisomal fatty acid beta oxidation in an organism or community that the file does not name
Subsystem of new_model_v2 (LewisLabUCSD/celegans_reconciliation), a genome-scale metabolic model of an organism or community that the file does not name. It holds 29 reactions and 13 genes.

- H2O + Nicotinamide adenine dinucleotide + Coenzyme A + O2 + Octadecenoyl-CoA (n-C18:1CoA) -> H+ + Nicotinamide adenine dinucleotide - reduced + Acetyl-CoA + Hydrogen peroxide + Palmitoleyl-coA in the cytosol. Beta oxidation of oleic acid (peroxisomal), encoded by (C48B4.1 or F08A8.1 or F08A8.2 or F08A8.3 or F08A8.4 or F25C8.1 or F58F9.7 or F59F4.1) and (M03A8.1 or E04F6.3) and Y57A10C.6.
- 4 H2O + 4 Nicotinamide adenine dinucleotide + 4 Coenzyme A + 3 O2 + Palmitoleyl-coA -> 4 H+ + 4 Nicotinamide adenine dinucleotide - reduced + 4 Acetyl-CoA + 3 Hydrogen peroxide + Octanoyl-CoA (n-C8:0CoA) in the cytosol. Beta oxidation of palmitoleic acid (peroxisomal), encoded by (C48B4.1 or F08A8.1 or F08A8.2 or F08A8.3 or F08A8.4 or F25C8.1 or F58F9.7 or F59F4.1) and F58A6.1 and (M03A8.1 or E04F6.3) and Y57A10C.6.
- 5 H2O + 5 Nicotinamide adenine dinucleotide + 5 Coenzyme A + 4 O2 + Vaccenyl coenzyme A -> 5 H+ + 5 Nicotinamide adenine dinucleotide - reduced + 5 Acetyl-CoA + 4 Hydrogen peroxide + Octanoyl-CoA (n-C8:0CoA) in the cytosol. Beta oxidation of vaccenic acid (peroxisomal), encoded by (C48B4.1 or F08A8.1 or F08A8.2 or F08A8.3 or F08A8.4 or F25C8.1 or F58F9.7 or F59F4.1) and F58A6.1 and (M03A8.1 or E04F6.3) and Y57A10C.6.
- 2 H2O + 2 Nicotinamide adenine dinucleotide + 2 Coenzyme A + 2 O2 + linoleic coenzyme A -> 2 H+ + 2 Nicotinamide adenine dinucleotide - reduced + 2 Acetyl-CoA + 2 Hydrogen peroxide + Intermediary fatty acid C14:2 in the cytosol. Beta oxidation of linoleic acid (peroxisomal), encoded by (C48B4.1 or F08A8.1 or F08A8.2 or F08A8.3 or F08A8.4 or F25C8.1 or F58F9.7 or F59F4.1) and (M03A8.1 or E04F6.3) and Y57A10C.6.
- 3 H2O + 3 Nicotinamide adenine dinucleotide + Nicotinamide adenine dinucleotide phosphate - reduced + 3 Coenzyme A + 2 O2 + Intermediary fatty acid C14:2 -> 2 H+ + 3 Nicotinamide adenine dinucleotide - reduced + Nicotinamide adenine dinucleotide phosphate + 3 Acetyl-CoA + 2 Hydrogen peroxide + Octanoyl-CoA (n-C8:0CoA) in the cytosol. Beta oxidation of intermediary fatty acid C14:2 (peroxisomal), encoded by (C48B4.1 or F08A8.1 or F08A8.2 or F08A8.3 or F08A8.4 or F25C8.1 or F58F9.7 or F59F4.1) and F58A6.1 and F53C11.3 and (M03A8.1 or E04F6.3) and Y57A10C.6.
- 2 H2O + 2 Nicotinamide adenine dinucleotide + 2 Coenzyme A + 2 O2 + dihomo-gamma-linolenyl coenzyme A -> 2 H+ + 2 Nicotinamide adenine dinucleotide - reduced + 2 Acetyl-CoA + 2 Hydrogen peroxide + Intermediary fatty acid C16:3 in the cytosol. Beta oxidation of eicosatrieonic acid (peroxisomal), encoded by (C48B4.1 or F08A8.1 or F08A8.2 or F08A8.3 or F08A8.4 or F25C8.1 or F58F9.7 or F59F4.1) and (M03A8.1 or E04F6.3) and Y57A10C.6.
- H2O + Nicotinamide adenine dinucleotide + Nicotinamide adenine dinucleotide phosphate - reduced + Coenzyme A + O2 + Intermediary fatty acid C16:3 -> Nicotinamide adenine dinucleotide - reduced + Nicotinamide adenine dinucleotide phosphate + Acetyl-CoA + Hydrogen peroxide + Intermediary fatty acid C14:2 in the cytosol. Beta oxidation of intermediary fatty acid C16:3 (peroxisomal), encoded by (C48B4.1 or F08A8.1 or F08A8.2 or F08A8.3 or F08A8.4 or F25C8.1 or F58F9.7 or F59F4.1) and F58A6.1 and F53C11.3 and (M03A8.1 or E04F6.3) and Y57A10C.6.
- 2 H2O + 2 Nicotinamide adenine dinucleotide + 2 Coenzyme A + O2 + C20:4-CoA -> 2 H+ + 2 Nicotinamide adenine dinucleotide - reduced + 2 Acetyl-CoA + Hydrogen peroxide + Intermediary fatty acid C16:3 in the cytosol. Beta oxidation of arachidonic acid (peroxisomal), encoded by (C48B4.1 or F08A8.1 or F08A8.2 or F08A8.3 or F08A8.4 or F25C8.1 or F58F9.7 or F59F4.1) and F58A6.1 and (M03A8.1 or E04F6.3) and Y57A10C.6.
- 2 H2O + 2 Nicotinamide adenine dinucleotide + 2 Coenzyme A + 2 O2 + eicosatetranoyl coenzyme A -> 2 H+ + 2 Nicotinamide adenine dinucleotide - reduced + 2 Acetyl-CoA + 2 Hydrogen peroxide + Intermediary fatty acid C16:4 in the cytosol. Beta oxidation of eicosatetraeonic acid (peroxisomal), encoded by (C48B4.1 or F08A8.1 or F08A8.2 or F08A8.3 or F08A8.4 or F25C8.1 or F58F9.7 or F59F4.1) and (M03A8.1 or E04F6.3) and Y57A10C.6.
- 4 H2O + 4 Nicotinamide adenine dinucleotide + 2 Nicotinamide adenine dinucleotide phosphate - reduced + 4 Coenzyme A + 3 O2 + Intermediary fatty acid C16:4 -> 2 H+ + 4 Nicotinamide adenine dinucleotide - reduced + 2 Nicotinamide adenine dinucleotide phosphate + 4 Acetyl-CoA + 3 Hydrogen peroxide + Intermediary fatty acid C8:1 in the cytosol. Beta oxidation of intermediary fatty acid C16:4 (peroxisomal), encoded by (C48B4.1 or F08A8.1 or F08A8.2 or F08A8.3 or F08A8.4 or F25C8.1 or F58F9.7 or F59F4.1) and F58A6.1 and F53C11.3 and (M03A8.1 or E04F6.3) and Y57A10C.6.
- 2 H2O + 2 Nicotinamide adenine dinucleotide + 2 Coenzyme A + O2 + timnodonyl coenzyme A -> 2 H+ + 2 Nicotinamide adenine dinucleotide - reduced + 2 Acetyl-CoA + Hydrogen peroxide + Intermediary fatty acid C16:4 in the cytosol. Beta oxidation of eicosapentanoic acid (peroxisomal), encoded by (C48B4.1 or F08A8.1 or F08A8.2 or F08A8.3 or F08A8.4 or F25C8.1 or F58F9.7 or F59F4.1) and F58A6.1 and (M03A8.1 or E04F6.3) and Y57A10C.6.
- H2O + Nicotinamide adenine dinucleotide + Coenzyme A + O2 + Fatty acyl (C17:iso) coa -> H+ + Nicotinamide adenine dinucleotide - reduced + Acetyl-CoA + Hydrogen peroxide + Fatty acyl (C15:iso) coa in the cytosol. Beta oxidation of fa17p0iso (peroxisomal), encoded by (C48B4.1 or F08A8.1 or F08A8.2 or F08A8.3 or F08A8.4 or F25C8.1 or F58F9.7 or F59F4.1) and (M03A8.1 or E04F6.3) and Y57A10C.6.
- 3 H2O + 3 Nicotinamide adenine dinucleotide + 3 Coenzyme A + 3 O2 + Fatty acyl (C15:iso) coa -> 3 H+ + 3 Nicotinamide adenine dinucleotide - reduced + 3 Acetyl-CoA + 3 Hydrogen peroxide + Fatty acyl (C9:iso) coa in the cytosol. Beta oxidation of fa15p0iso (peroxisomal), encoded by (C48B4.1 or F08A8.1 or F08A8.2 or F08A8.3 or F08A8.4 or F25C8.1 or F58F9.7 or F59F4.1) and (M03A8.1 or E04F6.3) and Y57A10C.6.
- H2O + Nicotinamide adenine dinucleotide + Coenzyme A + O2 + cis-11,12-methyleneoctadecanoyl coa -> H+ + Nicotinamide adenine dinucleotide - reduced + Acetyl-CoA + Hydrogen peroxide + cis-9,10-methylenehexadecanoyl coa in the cytosol. Beta oxidation of fa19c11 (peroxisomal), encoded by (C48B4.1 or F08A8.1 or F08A8.2 or F08A8.3 or F08A8.4 or F25C8.1 or F58F9.7 or F59F4.1) and (M03A8.1 or E04F6.3) and Y57A10C.6.
- 3 H2O + 3 Nicotinamide adenine dinucleotide + 3 Coenzyme A + 3 O2 + cis-9,10-methylenehexadecanoyl coa -> 3 H+ + 3 Nicotinamide adenine dinucleotide - reduced + 3 Acetyl-CoA + 3 Hydrogen peroxide + cis-3,4-methylenedecanoyl coa in the cytosol. Beta oxidation of fa17c9 (peroxisomal), encoded by (C48B4.1 or F08A8.1 or F08A8.2 or F08A8.3 or F08A8.4 or F25C8.1 or F58F9.7 or F59F4.1) and (M03A8.1 or E04F6.3) and Y57A10C.6.
- 3 H2O + 3 Nicotinamide adenine dinucleotide + 3 Coenzyme A + 3 O2 + Fatty acyl (C24:0) coa -> 3 H+ + 3 Nicotinamide adenine dinucleotide - reduced + 3 Acetyl-CoA + 3 Hydrogen peroxide + Stearoyl-CoA (n-C18:0CoA) in the cytosol. beta oxidation of very long chain fatty acid, encoded by (C48B4.1 or F08A8.1 or F08A8.2 or F08A8.3 or F08A8.4 or F25C8.1 or F58F9.7 or F59F4.1) and (M03A8.1 or E04F6.3) and Y57A10C.6.
- H2O + Nicotinamide adenine dinucleotide + Coenzyme A + O2 + Stearoyl-CoA (n-C18:0CoA) -> H+ + Nicotinamide adenine dinucleotide - reduced + Acetyl-CoA + Hydrogen peroxide + Palmitoyl-CoA (n-C16:0CoA) in the cytosol. Beta oxidation of stcoa (peroxisomal), encoded by (C48B4.1 or F08A8.1 or F08A8.2 or F08A8.3 or F08A8.4 or F25C8.1 or F58F9.7 or F59F4.1) and (M03A8.1 or E04F6.3) and Y57A10C.6.
- O2 + Palmitoyl-CoA (n-C16:0CoA) -> Hydrogen peroxide + trans-Hexadec-2-enoyl-CoA in the cytosol. Palmitoyl-CoA oxidase, encoded by C48B4.1 or F08A8.1 or F08A8.2 or F08A8.3 or F08A8.4 or F25C8.1 or F58F9.7 or F59F4.1.
- H2O + Nicotinamide adenine dinucleotide + trans-Hexadec-2-enoyl-CoA -> H+ + Nicotinamide adenine dinucleotide - reduced + 3-Oxohexadecanoyl-CoA in the cytosol. peroxisomal multifunctional enzyme type 2 (acting on hdd2coa), encoded by M03A8.1 or E04F6.3.
- Coenzyme A + 3-Oxohexadecanoyl-CoA -> Acetyl-CoA + Tetradecanoyl-CoA (n-C14:0CoA) in the cytosol. myristoyl-CoA:acetylCoA C-myristoyltransferase, encoded by Y57A10C.6.
- O2 + Tetradecanoyl-CoA (n-C14:0CoA) -> Hydrogen peroxide + trans-Tetradec-2-enoyl-CoA in the cytosol. Tetradecanoyl-CoA oxidase, encoded by C48B4.1 or F08A8.1 or F08A8.2 or F08A8.3 or F08A8.4 or F25C8.1 or F58F9.7 or F59F4.1.
- H2O + Nicotinamide adenine dinucleotide + trans-Tetradec-2-enoyl-CoA -> H+ + Nicotinamide adenine dinucleotide - reduced + 3-Oxotetradecanoyl-CoA in the cytosol. peroxisomal multifunctional enzyme type 2 (acting on td2coa), encoded by M03A8.1 or E04F6.3.
- Coenzyme A + 3-Oxotetradecanoyl-CoA -> Acetyl-CoA + Dodecanoyl-CoA (n-C12:0CoA) in the cytosol. Lauroyl-CoA:acetyl-CoA C-acyltransferase, encoded by Y57A10C.6.
- O2 + Dodecanoyl-CoA (n-C12:0CoA) -> Hydrogen peroxide + trans-Dodec-2-enoyl-CoA in the cytosol. Lauroyl-CoA oxidase, encoded by C48B4.1 or F08A8.1 or F08A8.2 or F08A8.3 or F08A8.4 or F25C8.1 or F58F9.7 or F59F4.1.
- H2O + Nicotinamide adenine dinucleotide + trans-Dodec-2-enoyl-CoA -> H+ + Nicotinamide adenine dinucleotide - reduced + 3-Oxododecanoyl-CoA in the cytosol. peroxisomal multifunctional enzyme type 2 (acting on dd2coa), encoded by M03A8.1 or E04F6.3.
- Coenzyme A + 3-Oxododecanoyl-CoA -> Acetyl-CoA + decanoyl-CoA in the cytosol. Decanoyl-CoA:acetyl-CoA C-acyltransferase, encoded by Y57A10C.6.
- O2 + decanoyl-CoA -> Hydrogen peroxide + trans-Dec-2-enoyl-CoA in the cytosol. Decanoyl-CoA oxidase, encoded by C48B4.1 or F08A8.1 or F08A8.2 or F08A8.3 or F08A8.4 or F25C8.1 or F58F9.7 or F59F4.1.
- H2O + Nicotinamide adenine dinucleotide + trans-Dec-2-enoyl-CoA -> H+ + Nicotinamide adenine dinucleotide - reduced + 3-Oxodecanoyl-CoA in the cytosol. peroxisomal multifunctional enzyme type 2 (acting on dc2coa), encoded by M03A8.1 or E04F6.3.
- Coenzyme A + 3-Oxodecanoyl-CoA -> Acetyl-CoA + Octanoyl-CoA (n-C8:0CoA) in the cytosol. Octanoyl-CoA:acetyl-CoA C-acyltransferase, encoded by Y57A10C.6.

Genes: C48B4.1, F08A8.1, F08A8.2, F08A8.3, F08A8.4, F25C8.1, F58F9.7, F59F4.1, M03A8.1, E04F6.3, Y57A10C.6, F58A6.1, F53C11.3